One subsystem of blankName (saracardoso/Metabolic_Models), a genome-scale metabolic model of Homo sapiens: 75 reactions and 53 genes.

reaction | equation | compartment | EC | gene rule | PMID
MAR02472 | H+ + linolenoyl-CoA + NADPH + O2 → (6Z,9Z,12Z,15Z)-octadecatetraenoyl-CoA + 2 H2O + NADP+ | cytosol | 1.14.19.- | FADS2 or FADS1 or FADS3 | - Closed in the default model.
MAR02475 | (6Z,9Z,12Z,15Z)-octadecatetraenoyl-CoA + H+ + malonyl-CoA → 3-keto-eicosa-8,11,14,17-all-cis-tetraenoyl-CoA + CO2 + CoA | cytosol | 2.3.1.199 | ELOVL5 or ELOVL1 or ELOVL4 or ELOVL3 or ELOVL7 or ELOVL6 or ELOVL2 | 10970790, 10970790
MAR02478 | 3-keto-eicosa-8,11,14,17-all-cis-tetraenoyl-CoA + H+ + NADPH → 3(S)-hydroxy-all-cis-8,11,14,17-eicosatetraenoyl-CoA + NADP+ | cytosol | 1.1.1.330 | HSD17B12 | 10970790, 10970790
MAR02480 | 3(S)-hydroxy-all-cis-8,11,14,17-eicosatetraenoyl-CoA → eicosa-(2E,8Z,11Z,14Z,17Z)-pentaenoyl-CoA + H2O | cytosol | 4.2.1.134 | HACD3 or HIGD2A or HACD1 or HACD4 or HACD2 | 10970790, 10970790
MAR02482 | eicosa-(2E,8Z,11Z,14Z,17Z)-pentaenoyl-CoA + H+ + NADPH → (8Z,11Z,14Z,17Z)-eicosatetraenoyl-CoA + NADP+ | cytosol | 1.3.1.93 | TECR or TECRL | 10970790, 10970790
MAR02484 | (8Z,11Z,14Z,17Z)-eicosatetraenoyl-CoA + H+ + NADPH + O2 → (5Z,8Z,11Z,14Z,17Z)-eicosapentaenoyl-CoA + 2 H2O + NADP+ | cytosol | 1.14.19.- | FADS2 or FADS1 or FADS3 | - Closed in the default model.
MAR02486 | (5Z,8Z,11Z,14Z,17Z)-eicosapentaenoyl-CoA + H+ + malonyl-CoA → 3-oxo-docosa-7,10,13,16,19-all-cis-pentaenoyl-CoA + CO2 + CoA | cytosol | 2.3.1.199 | ELOVL5 or ELOVL1 or ELOVL4 or ELOVL3 or ELOVL7 or ELOVL6 or ELOVL2 | 10970790, 10970790
MAR02489 | 3-oxo-docosa-7,10,13,16,19-all-cis-pentaenoyl-CoA + H+ + NADPH → 3(S)-hydroxy-docosa-7,10,13,16,19-all-cis-pentaenoyl-CoA + NADP+ | cytosol | 1.1.1.330 | HSD17B12 | 10970790, 10970790
MAR02491 | 3(S)-hydroxy-docosa-7,10,13,16,19-all-cis-pentaenoyl-CoA → 2-trans-7,10,13,16,19-all-cis-docosahexaenoyl-CoA + H2O | cytosol | 4.2.1.134 | HACD3 or HIGD2A or HACD1 or HACD4 or HACD2 | 10970790, 10970790
MAR02493 | 2-trans-7,10,13,16,19-all-cis-docosahexaenoyl-CoA + H+ + NADPH → (7Z,10Z,13Z,16Z,19Z)-docosapentaenoyl-CoA + NADP+ | cytosol | 1.3.1.93 | TECR or TECRL | 10970790, 10970790
MAR02495 | (7Z,10Z,13Z,16Z,19Z)-docosapentaenoyl-CoA + H+ + NADPH + O2 → (4Z,7Z,10Z,13Z,16Z,19Z)-docosahexaenoyl-CoA + 2 H2O + NADP+ | cytosol | - | - | - Closed in the default model.
MAR02497 | (7Z,10Z,13Z,16Z,19Z)-docosapentaenoyl-CoA + H+ + malonyl-CoA → 3-oxo-tetracosa-9,12,15,18,21-all-cis-pentaenoyl-CoA + CO2 + CoA | cytosol | 2.3.1.199 | ELOVL5 or ELOVL1 or ELOVL4 or ELOVL3 or ELOVL7 or ELOVL6 or ELOVL2 | 10970790, 10970790
MAR02499 | 3-oxo-tetracosa-9,12,15,18,21-all-cis-pentaenoyl-CoA + H+ + NADPH → 3(S)-hydroxy-tetracosa-9,12,15,18,21-all-cis-pentaenoyl-CoA + NADP+ | cytosol | 1.1.1.330 | HSD17B12 | 10970790, 10970790
MAR02501 | 3(S)-hydroxy-tetracosa-9,12,15,18,21-all-cis-pentaenoyl-CoA → 2-trans-9,12,15,18,21-all-cis-tetracosahexaenoyl-CoA + H2O | cytosol | 4.2.1.134 | HACD3 or HIGD2A or HACD1 or HACD4 or HACD2 | 10970790, 10970790
MAR02503 | 2-trans-9,12,15,18,21-all-cis-tetracosahexaenoyl-CoA + H+ + NADPH → (9Z,12Z,15Z,18Z,21Z)-tetracosapentaenoyl-CoA + NADP+ | cytosol | 1.3.1.93 | TECR or TECRL | 10970790, 10970790
MAR02505 | (9Z,12Z,15Z,18Z,21Z)-tetracosapentaenoyl-CoA + H+ + NADH + O2 → (6Z,9Z,12Z,15Z,18Z,21Z)-tetracosahexaenoyl-CoA + 2 H2O + NAD+ | cytosol | 1.14.19.3 | FADS2 or FADS1 or FADS3 | - Closed in the default model.
MAR02515 | (8Z,11Z,14Z,17Z)-eicosatetraenoyl-CoA + H+ + malonyl-CoA → 3-oxo-docosa-10,13,16,19-all-cis-tetraenoyl-CoA + CO2 + CoA | cytosol | 2.3.1.199 | ELOVL5 or ELOVL1 or ELOVL4 or ELOVL3 or ELOVL7 or ELOVL6 or ELOVL2 | 10970790, 10970790
MAR02516 | 3-oxo-docosa-10,13,16,19-all-cis-tetraenoyl-CoA + H+ + NADPH → 3(S)-hydroxy-docosa-10,13,16,19-all-cis-tetraenoyl-CoA + NADP+ | cytosol | 1.1.1.330 | HSD17B12 | 10970790, 10970790
MAR02518 | 3(S)-hydroxy-docosa-10,13,16,19-all-cis-tetraenoyl-CoA → H2O + trans,cis,cis,cis,cis-2,10,13,16,19-docosapentaenoyl-CoA | cytosol | 4.2.1.134 | HACD3 or HIGD2A or HACD1 or HACD4 or HACD2 | 10970790, 10970790
MAR02520 | H+ + NADPH + trans,cis,cis,cis,cis-2,10,13,16,19-docosapentaenoyl-CoA → 10,13,16,19-docosatetraenoyl-CoA + NADP+ | cytosol | 1.3.1.93 | TECR or TECRL | 10970790, 10970790
MAR02522 | 10,13,16,19-docosatetraenoyl-CoA + H+ + malonyl-CoA → 3-oxo-tetracosa-12,15,18,21-all-cis-tetraenoyl-CoA + CO2 + CoA | cytosol | 2.3.1.199 | ELOVL5 or ELOVL1 or ELOVL4 or ELOVL3 or ELOVL7 or ELOVL6 or ELOVL2 | 10970790, 10970790 Closed in the default model.
MAR02524 | 3-oxo-tetracosa-12,15,18,21-all-cis-tetraenoyl-CoA + H+ + NADPH → 3(S)-hydroxy-tetracosa-12,15,18,21-all-cis-tetraenoyl-CoA + NADP+ | cytosol | 1.1.1.330 | HSD17B12 | 10970790, 10970790 Closed in the default model.
MAR02526 | 3(S)-hydroxy-tetracosa-12,15,18,21-all-cis-tetraenoyl-CoA → H2O + trans,cis,cis,cis,cis-2,12,15,18,21-tetracosapentaenoyl-CoA | cytosol | 4.2.1.134 | HACD3 or HIGD2A or HACD1 or HACD4 or HACD2 | 10970790, 10970790
MAR02528 | H+ + NADPH + trans,cis,cis,cis,cis-2,12,15,18,21-tetracosapentaenoyl-CoA → 12,15,18,21-tetracosatetraenoyl-CoA + NADP+ | cytosol | 1.3.1.93 | TECR or TECRL | 10970790, 10970790
MAR02510 | (6Z,9Z,12Z,15Z,18Z,21Z)-tetracosahexaenoyl-CoA + O2 → delta2-THA-CoA + H2O2 | peroxisome | 1.3.3.6 | ACOX3 or ACOX1 | 11734209, 11734209
MAR02511 | delta2-THA-CoA + H2O → 3-hydroxy-THA-CoA | peroxisome | 4.2.1.17 | HADHA and EHHADH and ECI1 and ECI2 | 11734209, 11734209
MAR02512 | 3-hydroxy-THA-CoA + NAD+ → 3-keto-THA-CoA + H+ + NADH | peroxisome | 1.1.1.35, 1.1.1.211 | ACAA1 and EHHADH and HSD17B4 | 11734209, 11734209
MAR02513 | 3-keto-THA-CoA + CoA → (4Z,7Z,10Z,13Z,16Z,19Z)-docosahexaenoyl-CoA + acetyl-CoA | peroxisome | 2.3.1.16 | ACAA1 and MYO5B | 11734209, 11734209
MAR02530 | H+ + linolenoyl-CoA + malonyl-CoA → 3-oxoeicosa-cis,cis,cis-11,14,17-trienoyl-CoA + CO2 + CoA | cytosol | 2.3.1.199 | ELOVL5 or ELOVL1 or ELOVL4 or ELOVL3 or ELOVL7 or ELOVL6 or ELOVL2 | 10970790, 10970790
MAR02533 | 3-oxoeicosa-cis,cis,cis-11,14,17-trienoyl-CoA + H+ + NADPH → (3S)-hydroxy-eicosa-cis,cis,cis-11,14,17-trienoyl-CoA + NADP+ | cytosol | 1.1.1.330 | HSD17B12 | 10970790, 10970790
MAR02535 | (3S)-hydroxy-eicosa-cis,cis,cis-11,14,17-trienoyl-CoA → H2O + trans,cis,cis,cis-2,11,14,17-eicosatetraenoyl-CoA | cytosol | 4.2.1.134 | HACD3 or HIGD2A or HACD1 or HACD4 or HACD2 | 10970790, 10970790
MAR02537 | H+ + NADPH + trans,cis,cis,cis-2,11,14,17-eicosatetraenoyl-CoA → (11Z,14Z,17Z)-eicosatrienoyl-CoA + NADP+ | cytosol | 1.3.1.93 | TECR or TECRL | 10970790, 10970790
MAR02540 | (11Z,14Z,17Z)-eicosatrienoyl-CoA + H+ + malonyl-CoA → 3-oxo-docosa-13,16,19-all-cis-trienoyl-CoA + CO2 + CoA | cytosol | 2.3.1.199 | ELOVL5 or ELOVL1 or ELOVL4 or ELOVL3 or ELOVL7 or ELOVL6 or ELOVL2 | 10970790, 10970790
MAR02541 | 3-oxo-docosa-13,16,19-all-cis-trienoyl-CoA + H+ + NADPH → 3(S)-hydroxy-docosa-13,16,19-all-cis-trienoyl-CoA + NADP+ | cytosol | 1.1.1.330 | HSD17B12 | 10970790, 10970790
MAR02542 | 3(S)-hydroxy-docosa-13,16,19-all-cis-trienoyl-CoA → H2O + trans,cis,cis,cis-2,13,16,19-docosatetraenoyl-CoA | cytosol | 4.2.1.134 | HACD3 or HIGD2A or HACD1 or HACD4 or HACD2 | 10970790, 10970790
MAR02543 | H+ + NADPH + trans,cis,cis,cis-2,13,16,19-docosatetraenoyl-CoA → 13,16,19-docosatrienoyl-CoA + NADP+ | cytosol | 1.3.1.93 | TECR or TECRL | 10970790, 10970790
MAR02544 | EPA + O2 → 5(S)-HpEPE | cytosol | 1.13.11.34 | ALOX5 | 10617998
MAR02545 | 5(S)-HEPE + H2O ⇌ 5(S)-HpEPE + 2 H+ | cytosol | - | - | 6330066
MAR02549 | 5(S)-HpEPE ⇌ H2O + leukotriene A5 | cytosol | - | - | 8847485
MAR02550 | H2O + leukotriene A5 → 5,12-dihydroxy-(6E)-LTB5 | cytosol | - | - | 8847485
MAR02551 | H2O + leukotriene A5 ⇌ leukotriene B5 | cytosol | 3.3.2.6 | LTA4H | 6330066, 6096400
MAR02553 | H+ + leukotriene B5 + NADPH + O2 → 20-hydroxy-LTB5 + H2O + NADP+ | cytosol | 1.14.13.30 | CYP4F11 or CYP4F22 or CYP4F2 or CYP4F8 or CYP4F3 | 8847485
MAR02552 | GSH + leukotriene A5 ⇌ leukotriene C5 | cytosol | 4.4.1.20 | LTC4S | 6096400, 6330066
MAR02556 | H2O + leukotriene C5 ⇌ glutamate + leukotriene D5 | cytosol | 2.3.2.2 | GGT5 or GGT1 or GGTLC2 or GGT7 or GGT2P or GGT6 or GGTLC3 | 6096400, 6330066
MAR02546 | 5(S)-HEPE + NADP+ ⇌ 5-oxo-EPE + H+ + NADPH | cytosol | 1.1.1.184 | DHRS4 or CBR1 or CBR3 | 8847485
MAR02548 | 5(S)-HEPE + NADP+ ⇌ 5-oxo-EPE + H+ + NADPH | peroxisome | 1.1.1.184 | DHRS4 or CBR1 or CBR3 | 8847485
MAR02555 | H+ + leukotriene B5 + NADPH + O2 → 20-hydroxy-LTB5 + H2O + NADP+ | endoplasmic reticulum | 1.14.13.30 | CYP4F11 or CYP4F22 or CYP4F2 or CYP4F8 or CYP4F3 | 8847485
MAR02557 | EPA + O2 → 15(R)-HpEPE | cytosol | 1.14.99.1 | PTGS2 or PTGS1 | 11034610
MAR02558 | 15(R)-HpEPE → 15(S)-HpEPE | cytosol | - | - | - Closed in the default model.
MAR02560 | 15(R)-HEPE + H2O ⇌ 15(R)-HpEPE + 2 H+ | cytosol | - | - | -
MAR02559 | 15(S)-HEPE + H2O → 15(S)-HpEPE + 2 H+ | cytosol | - | - | 11034610 Closed in the default model.
MAR02561 | 15(R)-HEPE + O2 → 5(S),6(S)-epoxy-15(R)-HEPE + H2O | cytosol | 1.13.11.34 | ALOX5 | -
MAR02562 | 5(S),6(S)-epoxy-15(R)-HEPE + H2O → 15-epi-lipoxin B5 | cytosol | 3.3.2.9, 3.3.2.10 | EPHX2 or EPHX1 | 11034610
MAR02563 | 5(S),6(S)-epoxy-15(R)-HEPE + H2O → 15-epi-lipoxin A5 | cytosol | 3.3.2.9, 3.3.2.10 | EPHX2 or EPHX1 | 11034610
MAR02565 | EPA + O2 → 5(S)-HpEPE | nucleus | 1.13.11.34 | ALOX5 | 10617998
MAR02566 | EPA + O2 → 15(R)-HpEPE | nucleus | 1.14.99.1 | PTGS2 or PTGS1 | 11034610
MAR02567 | 15(R)-HEPE + H2O ⇌ 15(R)-HpEPE + 2 H+ | nucleus | - | - | -
MAR02568 | 15(R)-HEPE + O2 → 5(S),6(S)-epoxy-15(R)-HEPE + H2O | nucleus | 1.13.11.34 | ALOX5 | 11034610
MAR02570 | EPA + O2 → 15(R)-HpEPE | endoplasmic reticulum | 1.14.99.1 | PTGS2 or PTGS1 | 11034610
MAR02571 | 15(R)-HEPE + H2O ⇌ 15(R)-HpEPE + 2 H+ | endoplasmic reticulum | - | - | -
MAR02572 | 15(R)-HEPE + O2 → 5(S),6(S)-epoxy-15(R)-HEPE + H2O | endoplasmic reticulum | 1.13.11.34 | ALOX5 | 11034610
MAR02573 | 5(S),6(S)-epoxy-15(R)-HEPE + H2O → 15-epi-lipoxin A5 | endoplasmic reticulum | 3.3.2.9, 3.3.2.10 | EPHX2 or EPHX1 | 11034610
MAR02574 | 5(S),6(S)-epoxy-15(R)-HEPE + H2O → 15-epi-lipoxin B5 | endoplasmic reticulum | 3.3.2.9, 3.3.2.10 | EPHX2 or EPHX1 | 11034610
MAR02576 | EPA + O2 → 15(R)-HpEPE | peroxisome | 1.14.99.1 | PTGS2 or PTGS1 | 11034610
MAR02577 | 15(R)-HEPE + H2O ⇌ 15(R)-HpEPE + 2 H+ | peroxisome | - | - | -
MAR02578 | 15(R)-HEPE + O2 → 5(S),6(S)-epoxy-15(R)-HEPE + H2O | peroxisome | 1.13.11.34 | ALOX5 | -
MAR02579 | 5(S),6(S)-epoxy-15(R)-HEPE + H2O → 15-epi-lipoxin A5 | peroxisome | 3.3.2.9, 3.3.2.10 | EPHX2 or EPHX1 | 11034610
MAR02580 | 5(S),6(S)-epoxy-15(R)-HEPE + H2O → 15-epi-lipoxin B5 | peroxisome | 3.3.2.9, 3.3.2.10 | EPHX2 or EPHX1 | 11034610
MAR02581 | EPA + H+ + NADPH + 2 O2 → H2O + NADP+ + PGH3 | cytosol | 1.14.99.1 | PTGS2 or PTGS1 or TBCB | - Closed in the default model.
MAR02583 | PGH3 → prostaglandin E3 | cytosol | 5.3.99.3 | PTGES3 or PTGES2 or PTGES | 12234478 Closed in the default model.
MAR02582 | EPA + H+ + NADPH + 2 O2 → H2O + NADP+ + PGH3 | nucleus | 1.14.99.1 | PTGS2 or PTGS1 or TBCB | - Closed in the default model.
MAR02584 | PGH3 → prostaglandin E3 | nucleus | 5.3.99.3 | PTGES3 or PTGES2 or PTGES | 12234478 Closed in the default model.
MAR02586 | (18R)-HEPE + O2 → 5,6-epoxy,(18R)-HEPE + H2O | cytosol | 1.13.11.34 | ALOX5 | -
MAR02587 | 5,12,18R-TriHEPE ⇌ 5,6-epoxy,(18R)-HEPE + H2O | cytosol | - | - | 11034610
MAR02588 | (18R)-hydroxy-(5Z,8Z,11Z,14Z,16E)-eicosapentaenoic acid + O2 ⇌ 5,6-epoxy,(18R)-HEPE + H2O | cytosol | 1.13.11.34 | ALOX5 | 11034610

Genes: FADS2, FADS1, FADS3, ELOVL5, ELOVL1, ELOVL4, ELOVL3, ELOVL7, ELOVL6, ELOVL2, HSD17B12, HACD3, HIGD2A, HACD1, HACD4, HACD2, TECR, TECRL, ACOX3, ACOX1, HADHA, EHHADH, ECI1, ECI2, ACAA1, HSD17B4, MYO5B, ALOX5, DHRS4, CBR1, CBR3, LTA4H, LTC4S, CYP4F11, CYP4F22, CYP4F2, CYP4F8, CYP4F3, GGT5, GGT1, GGTLC2, GGT7, GGT2P, GGT6, GGTLC3, PTGS2, PTGS1, EPHX2, EPHX1, TBCB, PTGES3, PTGES2, PTGES

Subsystem: Omega-3 fatty acid metabolism